# Glutathione metabolism - Helicobacter pylori Shi470
KEGG pathway hps00480
Organism: Helicobacter pylori Shi470 (Prokaryotes > Bacteria > Campylobacterota > Helicobacter)
Projected from a reference pathway through KEGG orthologs, so not all of it need apply to this organism.
Class: Metabolism > Metabolism of other amino acids

## Reactions
  Glutathione => Cys-Gly + L-Glutamate. Glutathione + H2O <=> Cys-Gly + L-Glutamate (R00494, EC 3.4.19.13). Catalysed by gamma-glutamyltranspeptidase / glutathione hydrolase: HPSH_05755.
  Cys-Gly => Glycine + L-Cysteine. Cys-Gly + H2O <=> L-Cysteine + Glycine (R00899, EC 3.4.11.1). Catalysed by leucyl aminopeptidase: HPSH_04025.
  Glutathione + L-Amino acid => (5-L-Glutamyl)-L-amino acid + Cys-Gly. Glutathione + L-Amino acid <=> Cys-Gly + (5-L-Glutamyl)-L-amino acid (R01262, EC 2.3.2.2). Catalysed by gamma-glutamyltranspeptidase / glutathione hydrolase: HPSH_05755.
  R-S-Glutathione => R-S-Cysteinylglycine + L-Glutamate. R-S-Glutathione + H2O <=> R-S-Cysteinylglycine + L-Glutamate (R03916, EC 2.3.2.2). Catalysed by gamma-glutamyltranspeptidase / glutathione hydrolase: HPSH_05755.
  R-S-Cysteinylglycine => S-Substituted L-cysteine + Glycine. R-S-Cysteinylglycine + H2O <=> S-Substituted L-cysteine + Glycine (R04951, EC 3.4.11.1). Catalysed by leucyl aminopeptidase: HPSH_04025.
  NADP+ => NADPH. Isocitrate + NADP+ <=> 2-Oxoglutarate + CO2 + NADPH + H+ (R00267, EC 1.1.1.42). Catalysed by isocitrate dehydrogenase: HPSH_00135.
  NADP+ => NADPH. beta-D-Glucose 6-phosphate + NADP+ <=> D-Glucono-1,5-lactone 6-phosphate + NADPH + H+ (R02736, EC 1.1.1.363, 1.1.1.49). Catalysed by glucose-6-phosphate 1-dehydrogenase: HPSH_05655.
  Putrescine => Spermidine. S-Adenosylmethioninamine + Putrescine <=> 5'-Methylthioadenosine + Spermidine (R01920, EC 2.5.1.16). Catalysed by spermidine synthase: speE (HPSH_02640).
  Cadaverine => Aminopropylcadaverine. S-Adenosylmethioninamine + Cadaverine <=> 5'-Methylthioadenosine + Aminopropylcadaverine (R08359, EC 2.5.1.16). Catalysed by spermidine synthase: speE.
